One subsystem of EDA (YiannisVasilas/Project), a genome-scale metabolic model of an organism or community that the file does not name: 50 reactions and 73 genes.
The model file names no subsystems; reactions are grouped by the subsystem or pathway that their identifiers have in BiGG, VMH, KEGG or MetaCyc, so a group may be only a fragment of its pathway.

1. biotin synthase, EC 2.8.1.6
   2 S-Adenosyl-L-methionine + Dethiobiotin + 2 H + Sulfur <-> Biotin + 2 5'-Deoxyadenosine + 2 L-Methionine  (cytosol)
   Genes: 79_40 or 110_83 or 65_21 or 88_32

2. dihydroneopterin aldolase, EC 4.1.2.25
   2-Amino-4-hydroxy-6-(D-erythro-1,2,3-trihydroxypropyl)-7,8- <-> 2-Amino-4-hydroxy-6-hydroxymethyl-7,8-dihydropteridine + Glycolaldehyde  (cytosol)
   Genes: 110_19 or 39_9 or 110_20 or 105_75

3. 2-amino-4-hydroxy-6-hydroxymethyldihydropteridine pyrophosphokinase, EC 2.7.6.3
   2-Amino-4-hydroxy-6-hydroxymethyl-7,8-dihydropteridine + ATP <-> 2-Amino-7,8-dihydro-4-hydroxy-6-(diphosphooxymethyl)pteridine + AMP  (cytosol)
   Genes: 39_9 or 110_20

4. aminodeoxychorismate synthase, EC 2.6.1.85
   Chorismate + L-Glutamine <-> 4-Amino-4-deoxychorismate + L-Glutamate  (cytosol)
   Genes: 88_36 or 88_38 or 127_15 or 110_33

5. hypothetical protein, EC 4.1.3.38
   4-Amino-4-deoxychorismate -> 4-Aminobenzoate + H + Pyruvate  (cytosol)

6. folylpolyglutamate synthetase, EC 6.3.2.12, 6.3.2.17
   ATP + Dihydropteroate + L-Glutamate <-> ADP + Dihydrofolate + H + Orthophosphate  (cytosol)
   Genes: 127_131 or 112_8 or 110_20

7. phosphoserine aminotransferase, EC 2.6.1.52
   2-Oxoglutarate + O-Phospho-4-hydroxy-L-threonine <-> L-Glutamate + 2-Oxo-3-hydroxy-4-phosphobutanoate  (cytosol)
   Genes: 107_99

8. D-isomer specific 2-hydroxyacid dehydrogenase, NAD binding subunit, EC 1.1.1.290
   4-Phospho-D-erythronate + NAD <-> H + NADH + 2-Oxo-3-hydroxy-4-phosphobutanoate  (cytosol)
   Genes: 120_37 or 144_9 or 133_35 or 109_100 or 107_100 or 132_21 or 109_95

9. threonine synthase, EC 4.2.3, 4.2.3.1
   H2O + O-Phospho-4-hydroxy-L-threonine -> 4-Hydroxy-L-threonine + Orthophosphate  (cytosol)
   Genes: 86_3

10. alcohol dehydrogenase class III, EC 1.1.1, 1.1.1.284
   S-(Hydroxymethyl)glutathione + NAD <-> S-Formylglutathione + H + NADH  (cytosol)
   Genes: 81_39 or 111_149 or 86_11 or 138_11

11. pyrazinamidase/nicotinamidase, EC 3.5.1.19
   H2O + Nicotinamide -> Nicotinate + NH3  (cytosol)
   Genes: 107_116

12. nicotinate phosphoribosyltransferase, EC 6.3.4.21
   NicotinateD-ribonucleotide + Diphosphate <-> H + Nicotinate + 5-Phospho-alpha-D-ribose1-diphosphate  (cytosol)

13. nicotinate-nucleotide--dimethylbenzimidazole phosphoribosyltransferase, EC 2.4.2.21
   Dimethylbenzimidazole + NicotinateD-ribonucleotide <-> N1-(5-Phospho-alpha-D-ribosyl)-5,6-dimethylbenzimidazole + H + Nicotinate  (cytosol)
   Genes: 118_46

14. Alpha-ribazole 5-phosphate phosphatase, EC 3.1.3.73
   N1-(5-Phospho-alpha-D-ribosyl)-5,6-dimethylbenzimidazole + H2O -> Orthophosphate + alpha-Ribazole  (cytosol)

15. cobalamin-5-phosphate synthase, EC 2.7.8.26
   Adenosine-GDP-cobinamide + alpha-Ribazole <-> Cobamidecoenzyme + GMP + H  (cytosol)
   Genes: 118_47

16. quinolinate phosphoribosyl transferase, EC 2.4.2.19
   CO2 + NicotinateD-ribonucleotide + Diphosphate <-> 2 H + 5-Phospho-alpha-D-ribose1-diphosphate + Pyridine-2,3-dicarboxylate  (cytosol)
   Genes: 21_2 or 111_223

17. NAD synthetase, EC 6.3.1.5, 6.3.5.1
   ATP + Deamino-NAD + NH3 -> AMP + H + NAD + Diphosphate  (cytosol)
   Genes: 111_106 or 133_58 or 86_13 or 41_18

18. inorganic polyphosphate/ATP-NAD kinase, EC 2.7.1.23
   ATP + NAD <-> ADP + H + NADP  (cytosol)
   Genes: 127_23

19. pantothenate kinase, EC 2.7.1.33
   ATP + Pantothenate <-> D-4'-Phosphopantothenate + ADP + H  (cytosol)
   Genes: 111_192 or 111_191

20. bifunctional phosphopantothenoylcysteine decarboxylase/phosphopantothenate synthase, EC 4.1.1.36
   (R)-4'-Phosphopantothenoyl-L-cysteine + H -> CO2 + Pantetheine4'-phosphate  (cytosol)
   Genes: 124_3

21. dephospho-CoA kinase, EC 2.7.1.24
   ATP + Dephospho-CoA -> ADP + CoA + H  (cytosol)
   Genes: 126_58

22. PNCDC, EC 4.1.1.30
   N-((R)-Pantothenoyl)-L-cysteine -> CO2 + Pantetheine  (cytosol)

23. coproporphyrinogen III oxidase, EC 1.3.3.3
   CoproporphyrinogenIII + 2 H + Oxygen -> 2 CO2 + 2 H2O + ProtoporphyrinogenIX  (cytosol)
   Genes: 73_78

24. coproporphyrinogen III oxidase, EC 1.3.98.3, 1.3.99.22
   2 S-Adenosyl-L-methionine + CoproporphyrinogenIII + 2 H -> 2 CO2 + 2 5'-Deoxyadenosine + 2 L-Methionine + ProtoporphyrinogenIX  (cytosol)

25. porphobilinogen deaminase, EC 2.5.1.61, 4.3.1.8
   H2O + 4 Porphobilinogen -> Hydroxymethylbilane + 4 NH3  (cytosol)
   Genes: 73_74

26. cob(I)yrinic acid a,c-diamide adenosyltransferase, EC 2.5.1.17
   ATP + Cobinamide + H <-> Adenosylcobinamide + Triphosphate  (cytosol)
   Genes: 103_5 or 128_82 or 113_100

27. adenosylcobinamide kinase, EC 2.7.1.156
   Adenosylcobinamide + ATP <-> Adenosylcobinamidephosphate + ADP + H  (cytosol)
   Genes: 124_6

28. adenosylcobinamide kinase, EC 2.7.7.62
   Adenosylcobinamidephosphate + GTP + H <-> Adenosine-GDP-cobinamide + Diphosphate  (cytosol)
   Genes: 124_6 or 70_38 or 44_30

29. cob(II)yrinic acid a,c-diamide reductase, EC 1.16.8.1
   2 Cob(II)yrinatea,cdiamide + ReducedFMN <-> 2 Cob(I)yrinatea,cdiamide + FMN + H  (cytosol)

30. FMN adenylyltransferase / riboflavin kinase, EC 2.7.1.26
   ATP + Riboflavin <-> ADP + FMN + H  (cytosol)
   Genes: 133_26

31. putative deoxyribonucleotide triphosphate pyrophosphatase, EC 3.6.1, 3.6.1.-, 3.6.1.15
   H2O + Thiamindiphosphate -> 2 H + Orthophosphate + Thiaminmonophosphate  (cytosol)

32. thiamine-phosphate pyrophosphorylase, EC 2.5.1.3
   2-Methyl-4-amino-5-hydroxymethylpyrimidinediphosphate + 4-Methyl-5-(2-phosphoethyl)-thiazole + 2 H <-> Diphosphate + Thiaminmonophosphate  (cytosol)
   Genes: 73_40 or 128_48 or 21_2 or 73_39 or 110_79 or 17_13 or 128_133 or 10_17 or 73_41 or 128_76

33. GTP cyclohydrolase II / 3,4-dihydroxy-2-butanone 4-phosphate synthase, EC 4.1.99.12
   D-Ribulose5-phosphate -> 3,4-Dihydroxy-2-butanone4-phosphate + Formate  (cytosol)
   Genes: 127_45 or 71_26 or 67_45

34. GTP cyclohydrolase II / 3,4-dihydroxy-2-butanone 4-phosphate synthase, EC 3.5.4.25
   GTP + 3 H2O -> 2,5-Diamino-6-(5'-phosphoribosylamino)-4-pyrimidineone + Formate + H + Diphosphate  (cytosol)
   Genes: 127_45 or 67_45

35. geranylgeranyl pyrophosphate synthase/polyprenyl synthetase, EC 2.5.1.90
   trans,trans-Farnesyldiphosphate + 5 Isopentenyldiphosphate -> all-trans-Octaprenyldiphosphate + 5 Diphosphate  (cytosol)

36. 4-hydroxybenzoate polyprenyltransferase, EC 2.5.1.39
   4-Hydroxybenzoate + all-trans-Octaprenyldiphosphate -> 3-Octaprenyl-4-hydroxybenzoate + Diphosphate  (cytosol)

37. 3-octaprenyl-4hydroxybenzoate decarboxylase/carboxy-lyase, EC 4.1.1.98
   3-Octaprenyl-4-hydroxybenzoate + H -> 2-Octaprenylphenol + CO2  (cytosol)

38. phosphomethylpyrimidine kinase, EC 2.7.1.49
   4-Amino-5-hydroxymethyl-2-methylpyrimidine + ATP <-> 4-Amino-2-methyl-5-phosphomethylpyrimidine + ADP + H  (cytosol)
   Genes: 73_40 or 129_37 or 73_39 or 110_79 or 70_8

39. phosphomethylpyrimidine kinase, EC 2.7.4.7
   4-Amino-2-methyl-5-phosphomethylpyrimidine + ATP <-> 2-Methyl-4-amino-5-hydroxymethylpyrimidinediphosphate + ADP  (cytosol)
   Genes: 73_40 or 73_39

40. putative hydoxyethylthiazole kinase, EC 2.7.1.50
   5-(2-Hydroxyethyl)-4-methylthiazole + ATP <-> 4-Methyl-5-(2-phosphoethyl)-thiazole + ADP + H  (cytosol)
   Genes: 73_40 or 73_41

41. 3-demethylubiquinone-9 3-methyltransferase, EC 2.1.1.222
   2-Octaprenyl-6-hydroxyphenol + S-Adenosyl-L-methionine <-> 2-Octaprenyl-6-methoxyphenol + S-Adenosyl-L-homocysteine  (cytosol)
   Genes: 114_71

42. pyridoxal kinase, EC 2.7.1.35
   ATP + Pyridoxal <-> ADP + H + Pyridoxalphosphate  (cytosol)
   Genes: 129_12 or 83_15 or 73_39 or 110_79

43. pyridoxal kinase, EC 2.7.1.35
   ATP + Pyridoxine <-> ADP + H + Pyridoxinephosphate  (cytosol)
   Genes: 129_12 or 83_15 or 73_39 or 110_79

44. pyridoxamine 5-phosphate oxidase, EC 1.4.3.5
   Oxygen + Pyridoxinephosphate -> H2O2 + Pyridoxalphosphate  (cytosol)
   Genes: 133_70

45. pyridoxal kinase, EC 2.7.1.35
   ATP + Pyridoxamine <-> ADP + H + Pyridoxaminephosphate  (cytosol)
   Genes: 129_12 or 83_15 or 73_39 or 110_79

46. pyridoxamine 5-phosphate oxidase, EC 1.4.3.5
   H2O + Oxygen + Pyridoxaminephosphate -> H2O2 + NH3 + Pyridoxalphosphate  (cytosol)
   Genes: 133_70

47. RelA/SpoT family protein, EC 3.1.7.2
   H2O + Guanosine3',5'-bis(diphosphate) -> GDP + Diphosphate  (cytosol)
   Genes: 39_11

48. L-aspartate oxidase, EC 1.4.3.16
   L-Aspartate + Oxygen -> H2O2 + H + Iminoaspartate  (cytosol)
   Genes: 112_9 or 68_35

49. glyceraldehyde-3-phosphate dehydrogenase, EC 1.2.1.72
   D-Erythrose4-phosphate + H2O + NAD <-> 4-Phospho-D-erythronate + 2 H + NADH  (cytosol)
   Genes: 112_125 or 42_8

50. Chorismate pyruvate lyase, EC 4.1.3.40
   Chorismate -> 4-Hydroxybenzoate + Pyruvate  (cytosol)

Genes: 79_40, 110_83, 65_21, 88_32, 110_19, 39_9, 110_20, 105_75, 127_131, 112_8, 88_36, 88_38, 127_15, 110_33, 86_3, 107_99, 81_39, 111_149, 86_11, 138_11, 107_116, 111_106, 133_58, 86_13, 41_18, 127_23, 111_192, 111_191, 124_3, 126_58, 73_78, 73_74, 103_5, 128_82, 113_100, 124_6, 70_38, 44_30, 118_47, 127_45, 71_26, 67_45, 133_26, 118_46, 73_40, 73_39, 129_37, 110_79, 70_8, 73_41, 128_48, 21_2, 17_13, 128_133, 10_17, 128_76, 114_71, 133_70, 129_12, 83_15, 39_11, 111_223, 112_9, 68_35, 112_125, 42_8, 120_37, 144_9, 133_35, 109_100, 107_100, 132_21, 109_95

Subsystem: Cofactor and Prosthetic Group Biosynthesis